Novobiocin biosynthesis in Maricaulis maris (strain MCS10)
Subsystem of Path2Models BMID000000141864, a genome-scale metabolic model of Maricaulis maris (strain MCS10). It holds 2 reactions and 4 genes.
The model assigns no subsystems; reactions are grouped by the KEGG pathway of their KEGG reaction, so a group may be only a fragment of its pathway. Arrows are two-way because the pipeline did not curate directions.

1. L-tyrosine:2-oxoglutarate aminotransferase (MNXR32524_i), EC 2.6.1.1, 2.6.1.5, 2.6.1.57, 2.6.1.9
   2-oxoglutarate + L-tyrosine zwitterion ⇌ 3-(4-hydroxyphenyl)pyruvate + L-glutamate  (intracellular)
   Genes: Mmar10_2149 or Mmar10_2379

2. Prephenate:NAD+ oxidoreductase(decarboxylating) (MNXR4402_i), EC 1.3.1.12, 1.3.1.43, 1.3.1.52
   prephenate + NAD(+) ⇌ NADH(2-) + CO(2) + 3-(4-hydroxyphenyl)pyruvate  (intracellular)
   Genes: Mmar10_0997 or MetaCyc_GHNB_1010_MONOMER

Genes: Mmar10_2149, Mmar10_2379, Mmar10_0997, MetaCyc_GHNB_1010_MONOMER